Vitamin B12 metabolism in Bifidobacterium breve HPH0326
Subsystem of AGORA 1.03 Bifidobacterium breve HPH0326, a genome-scale metabolic model of Bifidobacterium breve HPH0326. It holds 5 reactions.

- ATP + Cobinamide + H+ <-> Adenosyl cobinamide + triphosphate(5-) in the cytosol. Cobinamide adenyltransferase (EC 2.5.1.17), no gene assigned.
- Adenosyl cobinamide + ATP -> Adenosyl cobinamide phosphate + ADP + H+ in the cytosol. Adenosyl cobinamide kinase (EC 2.7.1.156), no gene assigned.
- Adenosyl cobinamide phosphate + GTP + H+ -> Adenosine-GDP-cobinamide + Diphosphate in the cytosol. Adenosyl cobinamide phosphate guanyltransferase (EC 2.7.7.62), no gene assigned.
- Adenosine-GDP-cobinamide + N1-(alpha-D-ribosyl)-5,6-dimethylbenzimidazole -> Adenosylcobalamin + GMP + H+ in the cytosol. Adenosylcobalamin 5-phosphate synthase (EC 2.7.8.26), no gene assigned.
- N1-(5-Phospho-alpha-D-ribosyl)-5,6-dimethylbenzimidazole + H2O -> phosphate + N1-(alpha-D-ribosyl)-5,6-dimethylbenzimidazole in the cytosol. alpha-ribazole 5-phosphate phosphatase (EC 3.1.3.73), no gene assigned.